1307427.5 (emmamglass/PATHGENN): Pantothenate and CoA biosynthesis
Organism: Fusobacterium vincentii ChDC F8
9 reactions and 5 genes.
The model file names no subsystems; reactions are grouped by the subsystem or pathway that their identifiers have in BiGG, VMH, KEGG or MetaCyc, so a group may be only a fragment of its pathway.
Gene identifiers with a prefix, such as fne:FSDG_01773, appear to be sequence matches in KEGG and can belong to other species.

- apo-ACP + CoA <-> Adenosine 3-5-bisphosphate + ACP in the cytosol. CoA:apo-[acyl-carrier-protein] pantetheinephosphotransferase (EC 2.7.8.-, 2.7.8.7), encoded by fne:FSDG_01773.
- Pantetheine + ATP <-> Phosphopantetheine + ADP + H+ in the cytosol. ATP:pantothenate 4'-phosphotransferase (EC 2.7.1.33, 2.7.1.34), encoded by fnc:HMPREF0946_00246.
- Phosphopantetheine + ATP -> Dephospho-CoA + PPi in the cytosol. Pantetheine-Phosphate Adenylyltransferase (EC 2.7.7.3), encoded by fnc:HMPREF0946_01529.
- ATP + Dephospho-CoA -> ADP + CoA + H+ in the cytosol. Dephospho-Coa Kinase (EC 2.7.1.24), encoded by fus:HMPREF0409_01533.
- N-Pantothenoylcysteine + ATP <-> ADP + H+ + (R)-4'-Phosphopantothenoyl-L-cysteine in the cytosol. ATP:pantothenate 4'-phosphotransferase (EC 2.7.1.33), encoded by fnc:HMPREF0946_00246.
- (R)-4'-Phosphopantothenoyl-L-cysteine + H+ -> CO2 + Phosphopantetheine in the cytosol. N-[(R)-4'-Phosphopantothenoyl]-L-cysteine carboxy-lyase (EC 4.1.1.36), encoded by fnc:HMPREF0946_00193.
- PAN [extracellular] + H2O [cytosol] + ATP [cytosol] -> ADP [cytosol] + Phosphate [cytosol] + H+ [cytosol] + PAN [cytosol]. ATP:pantothenate 4-phosphotransferase, no gene assigned.
- PAN + ATP <-> ADP + H+ + 4-phosphopantothenate in the cytosol. ATP:pantothenate 4'-phosphotransferase (EC 2.7.1.33), encoded by fnc:HMPREF0946_00246.
- 4-phosphopantothenate + CTP + L-Cysteine -> PPi + CMP + 2 H+ + (R)-4'-Phosphopantothenoyl-L-cysteine in the cytosol. (R)-4'-Phosphopantothenate:L-Cysteine Ligase (EC 6.3.2.5), encoded by fnc:HMPREF0946_00193.